Pyrimidine metabolism in Clostridium sp. CAG:1024
Subsystem of 1262770.0 (lanl/friendlyNets), a genome-scale metabolic model of Clostridium sp. CAG:1024. It holds 49 reactions and 26 genes.
The model file names no subsystems; reactions are grouped by the subsystem or pathway that their identifiers have in BiGG, VMH, KEGG or MetaCyc, so a group may be only a fragment of its pathway.

1. ATP:CMP phosphotransferase, EC 2.7.4.14, 2.7.4.25
   ATP + CMP + H+ <=> ADP + CDP  (cytosol)
   Genes: CCX43003.1

2. 2'-Deoxycytidine diphosphate:oxidized-thioredoxin 2'-oxidoreductase, EC 1.17.4.1
   CDP + trdrd => H2O + dCDP + trdox  (cytosol)

3. ATP:dCMP phosphotransferase, EC 2.7.4.14, 2.7.4.25
   dCMP + ATP + H+ <=> dCDP + ADP  (cytosol)
   Genes: CCX43003.1

4. dCTP:cytidine 5'-phosphotransferase, EC 2.7.1.48
   dCTP + Cytidine <=> CMP + H+ + dCDP  (cytosol)
   Genes: CCX42671.1 or CCX42312.1

5. dCTP:uridine 5'-phosphotransferase, EC 2.7.1.48
   Uridine + dCTP <=> H+ + UMP + dCDP  (cytosol)
   Genes: CCX42671.1 or CCX42312.1

6. dATP:uridine 5'-phosphotransferase, EC 2.7.1.48
   dATP + Uridine <=> UMP + dADP + H+  (cytosol)
   Genes: CCX42671.1 or CCX42312.1

7. Uridine 5'-monophosphate phosphohydrolase, EC 3.1.3.5
   H2O + UMP => Phosphate + Uridine  (cytosol)
   Genes: CCX42662.1 or CCX41744.1 or CCX43006.1

8. dTTP:uridine 5'-phosphotransferase, EC 2.7.1.48
   Uridine + TTP => H+ + UMP + dTDP  (cytosol)
   Genes: CCX42671.1 or CCX42312.1

9. dGTP:uridine 5'-phosphotransferase, EC 2.7.1.48
   dGTP + Uridine <=> H+ + UMP + dGDP  (cytosol)
   Genes: CCX42671.1 or CCX42312.1

10. ATP:UMP phosphotransferase, EC 2.7.4.14, 2.7.4.22, 2.7.4.4
   ATP + H+ + UMP <=> ADP + UDP  (cytosol)
   Genes: CCX42438.1

11. dUTP:uridine 5'-phosphotransferase, EC 2.7.1.48
   Uridine + dUTP <=> H+ + UMP + dUDP  (cytosol)
   Genes: CCX42671.1 or CCX42312.1

12. dUTP:cytidine 5'-phosphotransferase, EC 2.7.1.48
   dUTP + Cytidine <=> dUDP + CMP + H+  (cytosol)
   Genes: CCX42671.1 or CCX42312.1

13. ATP:dUMP phosphotransferase, EC 2.7.4.4, 2.7.4.9
   ATP + H+ + dUMP <=> ADP + dUDP  (cytosol)
   Genes: CCX42635.1

14. dGTP:cytidine 5'-phosphotransferase, EC 2.7.1.48
   dGTP + Cytidine <=> CMP + H+ + dGDP  (cytosol)
   Genes: CCX42671.1 or CCX42312.1

15. ATP:dTMP phosphotransferase, EC 2.7.4.12, 2.7.4.13, 2.7.4.9
   ATP + H+ + dTMP <=> ADP + dTDP  (cytosol)
   Genes: CCX42635.1

16. UTP:uridine 5'-phosphotransferase, EC 2.7.1.48
   UTP + Uridine => UDP + H+ + UMP  (cytosol)
   Genes: CCX42671.1 or CCX42312.1

17. Uridine:phosphate alpha-D-ribosyltransferase, EC 2.4.2.2, 2.4.2.3
   Phosphate + Uridine <=> Uracil + Ribose 1-phosphate  (cytosol)
   Genes: CCX42066.1

18. uracil hydro-lyase (adding D-ribose 5-phosphate;pseudouridine-5'-phosphate-forming), EC 3.2.-.-, 4.2.1.70
   Uracil + ribose-5-phosphate => Pseudouridine 5'-phosphate + H2O  (cytosol)
   Genes: CCX41468.1

19. UMP:diphosphate phospho-alpha-D-ribosyltransferase, EC 2.4.2.9
   Uracil + PRPP => PPi + H+ + UMP  (cytosol)
   Genes: CCX42647.1

20. deoxyuridine:orthophosphate 2-deoxy-D-ribosyltransferase, EC 2.4.2.1, 2.4.2.23, 2.4.2.3
   Phosphate + Deoxyuridine <=> Uracil + deoxyribose-1-phosphate  (cytosol)
   Genes: CCX42066.1 or CCX41241.1 or CCX41234.1

21. thymidine:phosphate deoxy-alpha-D-ribosyltransferase, EC 2.4.2.2, 2.4.2.4
   Thymidine + Phosphate <=> Thymine + deoxyribose-1-phosphate  (cytosol)
   Genes: CCX42066.1

22. Cytidine:orthophosphate alpha-D-ribosyltransferase, EC 2.4.2.2
   Phosphate + Cytidine <=> Cytosine + Ribose 1-phosphate  (cytosol)
   Genes: CCX42066.1

23. Cytosine aminohydrolase, EC 3.5.4.1
   Cytosine + H2O + H+ => Uracil + NH3  (cytosol)
   Genes: CCX42519.1 or CCX41463.1 or CCX42504.1

24. dATP:cytidine 5'-phosphotransferase, EC 2.7.1.48
   dATP + Cytidine <=> CMP + H+ + dADP  (cytosol)
   Genes: CCX42671.1 or CCX42312.1

25. NADPH:oxidized-thioredoxin oxidoreductase, EC 1.6.4.5, 1.8.1.9
   NADPH + H+ + trdox <=> NADP + trdrd  (cytosol)
   Genes: CCX42077.1

26. 2'-Deoxyuridine 5'-triphosphate:oxydized-thioredoxin 2'-oxidoreductase, EC 1.17.4.2
   trdrd + CTP => trdox + H2O + dCTP  (cytosol)
   Genes: CCX41607.1

27. 2'-Deoxyuridine 5'-triphosphate:oxydized-thioredoxin 2'-oxidoreductase, EC 1.17.4.2
   UTP + trdrd => H2O + dUTP + trdox  (cytosol)
   Genes: CCX41607.1

28. ATP:CDP phosphotransferase, EC 2.7.4.6
   ATP + CDP => ADP + CTP  (cytosol)

29. CTP diphosphohydrolase (diphosphate-forming), EC 3.6.1.-, 3.6.1.65, 3.6.1.8
   H2O + CTP => PPi + CMP + 2 H+  (cytosol)
   Genes: CCX41950.1

30. 2'-Deoxycytidine 5'-monophosphate phosphohydrolase, EC 3.1.3.-, 3.1.3.5
   H2O + dCMP => Deoxycytidine + Phosphate  (cytosol)
   Genes: CCX42662.1 or CCX41744.1 or CCX43006.1

31. Deoxycytidine aminohydrolase, EC 3.5.4.14, 3.5.4.5
   H2O + H+ + Deoxycytidine => NH3 + Deoxyuridine  (cytosol)
   Genes: CCX42878.1

32. ATP:deoxyuridine 5'-phosphotransferase, EC 2.7.1.21
   Deoxyuridine + ATP => ADP + H+ + dUMP  (cytosol)
   Genes: CCX41978.1

33. 2'-Deoxyuridine 5'-monophosphate phosphohydrolase, EC 3.1.3.5
   H2O + dUMP => Phosphate + Deoxyuridine  (cytosol)
   Genes: CCX41744.1 or CCX43006.1 or CCX42662.1 or CCX41744.1 or CCX43006.1

34. dCMP aminohydrolase, EC 3.5.4.12
   H2O + H+ + dCMP => dUMP + NH3  (cytosol)
   Genes: CCX41771.1

35. 2',3'-Cyclic CMP 3'-nucleotidohydrolase, EC 3.1.4.16
   2',3'-Cyclic CMP + H2O => 3'-CMP + H+  (cytosol)
   Genes: CCX41750.1

36. Cytidine-5'-monophosphate phosphohydrolase, EC 3.1.3.5, 3.1.3.91
   H2O + CMP => Phosphate + Cytidine  (cytosol)
   Genes: CCX41744.1 or CCX43006.1 or CCX42662.1

37. dTTP:cytidine 5'-phosphotransferase, EC 2.7.1.48
   TTP + Cytidine => CMP + H+ + dTDP  (cytosol)
   Genes: CCX42671.1 or CCX42312.1

38. Cytidine aminohydrolase, EC 3.5.4.5
   H2O + H+ + Cytidine => NH3 + Uridine  (cytosol)
   Genes: CCX42878.1

39. 2',3'-Cyclic UMP 3'-nucleotidohydrolase, EC 3.1.4.16
   2',3'-Cyclic UMP + H2O => 3'-UMP + H+  (cytosol)
   Genes: CCX41750.1

40. 5-Methylcytosine aminohydrolase, EC 3.5.4.1
   5-Methylcytosine + H2O + H+ => NH3 + Thymine  (cytosol)
   Genes: CCX42519.1 or CCX41463.1 or CCX42504.1

41. (S)-dihydroorotate:NAD+ oxidoreductase, EC 1.3.1.14, 1.3.3.2
   S-Dihydroorotate + NAD <=> Orotate + NADH + H+  (cytosol)
   Genes: CCX42516.1

42. 5,6-Dihydrouracil amidohydrolase, EC 3.5.2.2
   Hydrouracil + H2O => 3-Ureidopropanoate + H+  (cytosol)
   Genes: CCX41887.1

43. 5,6-Dihydrothymine amidohydrolase, EC 3.5.2.2
   Dihydrothymine + H2O => 3-Ureidoisobutyrate + H+  (cytosol)
   Genes: CCX41887.1

44. ATP:UDP phosphotransferase, EC 2.7.4.6
   ATP + UDP => ADP + UTP  (cytosol)

45. Uridine triphosphate pyrophosphohydrolase, EC 3.6.1.19, 3.6.1.8
   UTP + H2O => PPi + 2 H+ + UMP  (cytosol)
   Genes: CCX41950.1

46. UTP:L-glutamine amido-ligase (ADP-forming), EC 6.3.4.2
   H2O + ATP + L-Glutamine + UTP => ADP + Phosphate + L-Glutamate + CTP + 2 H+  (cytosol)
   Genes: CCX41970.1

47. UTP:ammonia ligase(ADP-forming), EC 6.3.4.2
   ATP + NH3 + UTP => ADP + Phosphate + CTP + 2 H+  (cytosol)
   Genes: CCX41970.1

48. Thymidylate 5'-phosphohydrolase, EC 3.1.3.35, 3.1.3.5
   dTMP + H2O => Phosphate + Thymidine  (cytosol)
   Genes: CCX41744.1 or CCX43006.1 or CCX42662.1

49. ATP:thymidine 5'-phosphotransferase, EC 2.7.1.21
   ATP + Thymidine => ADP + H+ + dTMP  (cytosol)
   Genes: CCX41978.1